# Metabolic pathways - Galendromus occidentalis (western predatory mite) (part 1 of 8)
KEGG pathway goe01100
Organism: Galendromus occidentalis (western predatory mite) (Eukaryotes > Animals > other Arthropods > Chelicerates)
Genes are placed on KEGG's reference pathway by orthology. The organism may not use every step.
Class: Pathway map

[Fatty acid biosynthesis, elongation (module M00083, complete in this genome)]
(1) Acetyl-[acyl-carrier protein] + Malonyl-[acyl-carrier protein] <=> Acetoacetyl-[acp]. Acetyl-[acyl-carrier protein] + Malonyl-[acyl-carrier protein] <=> Acetoacetyl-[acp] + CO2 + Acyl-carrier protein (R04355, EC 2.3.1.179, 2.3.1.85). Catalysed by fatty acid synthase, animal type: 100897471, FASN1 (100900717); 3-oxoacyl-[acyl-carrier-protein] synthase II: 100902613.
(2) Acetoacetyl-[acp] <=> (3R)-3-Hydroxybutanoyl-[acyl-carrier protein]. (3R)-3-Hydroxybutanoyl-[acyl-carrier protein] + NADP+ <=> Acetoacetyl-[acp] + NADPH + H+ (R04533, EC 2.3.1.85, 1.1.1.-). Catalysed by fatty acid synthase, animal type: 100897471, FASN1; carbonyl reductase 4 / 3-oxoacyl-[acyl-carrier protein] reductase beta subunit: 100901425.
(3) (3R)-3-Hydroxybutanoyl-[acyl-carrier protein] <=> But-2-enoyl-[acyl-carrier protein]. (3R)-3-Hydroxybutanoyl-[acyl-carrier protein] <=> But-2-enoyl-[acyl-carrier protein] + H2O (R04428, EC 2.3.1.85). Catalysed by fatty acid synthase, animal type: 100897471, FASN1.
(4) But-2-enoyl-[acyl-carrier protein] <=> Butyryl-[acp]. Butyryl-[acp] + NADP+ <=> But-2-enoyl-[acyl-carrier protein] + NADPH + H+ (R04430, EC 2.3.1.85, 1.3.1.-). Catalysed by fatty acid synthase, animal type: 100897471, FASN1; mitochondrial enoyl-[acyl-carrier protein] reductase / trans-2-enoyl-CoA reductase: 100899393.
(5) Butyryl-[acp] + Malonyl-[acyl-carrier protein] <=> 3-Oxohexanoyl-[acp]. Butyryl-[acp] + Malonyl-[acyl-carrier protein] <=> 3-Oxohexanoyl-[acp] + CO2 + Acyl-carrier protein (R04952, EC 2.3.1.179, 2.3.1.85). Catalysed by fatty acid synthase, animal type: 100897471, FASN1; 3-oxoacyl-[acyl-carrier-protein] synthase II: 100902613.
(6) 3-Oxohexanoyl-[acp] <=> (3R)-3-Hydroxyhexanoyl-[acyl-carrier protein]. (3R)-3-Hydroxyhexanoyl-[acyl-carrier protein] + NADP+ <=> 3-Oxohexanoyl-[acp] + NADPH + H+ (R04953, EC 2.3.1.85, 1.1.1.-). Catalysed by fatty acid synthase, animal type: 100897471, FASN1; carbonyl reductase 4 / 3-oxoacyl-[acyl-carrier protein] reductase beta subunit: 100901425.
(7) (3R)-3-Hydroxyhexanoyl-[acyl-carrier protein] <=> trans-Hex-2-enoyl-[acp]. (3R)-3-Hydroxyhexanoyl-[acyl-carrier protein] <=> trans-Hex-2-enoyl-[acp] + H2O (R04954, EC 2.3.1.85). Catalysed by fatty acid synthase, animal type: 100897471, FASN1.
(8) trans-Hex-2-enoyl-[acp] <=> Hexanoyl-[acp]. Hexanoyl-[acp] + NADP+ <=> trans-Hex-2-enoyl-[acp] + NADPH + H+ (R04956, EC 2.3.1.85, 1.3.1.-). Catalysed by fatty acid synthase, animal type: 100897471, FASN1; mitochondrial enoyl-[acyl-carrier protein] reductase / trans-2-enoyl-CoA reductase: 100899393.
(9) Hexanoyl-[acp] + Malonyl-[acyl-carrier protein] <=> 3-Oxooctanoyl-[acp]. Hexanoyl-[acp] + Malonyl-[acyl-carrier protein] <=> 3-Oxooctanoyl-[acp] + CO2 + Acyl-carrier protein (R04957, EC 2.3.1.179, 2.3.1.85). Catalysed by fatty acid synthase, animal type: 100897471, FASN1; 3-oxoacyl-[acyl-carrier-protein] synthase II: 100902613.
(10) 3-Oxooctanoyl-[acp] <=> (3R)-3-Hydroxyoctanoyl-[acyl-carrier protein]. (3R)-3-Hydroxyoctanoyl-[acyl-carrier protein] + NADP+ <=> 3-Oxooctanoyl-[acp] + NADPH + H+ (R04536, EC 2.3.1.85, 1.1.1.-). Catalysed by fatty acid synthase, animal type: 100897471, FASN1; carbonyl reductase 4 / 3-oxoacyl-[acyl-carrier protein] reductase beta subunit: 100901425.
(11) (3R)-3-Hydroxyoctanoyl-[acyl-carrier protein] <=> trans-Oct-2-enoyl-[acp]. (3R)-3-Hydroxyoctanoyl-[acyl-carrier protein] <=> trans-Oct-2-enoyl-[acp] + H2O (R04537, EC 2.3.1.85). Catalysed by fatty acid synthase, animal type: 100897471, FASN1.
(12) trans-Oct-2-enoyl-[acp] <=> Octanoyl-[acp]. Octanoyl-[acp] + NADP+ <=> trans-Oct-2-enoyl-[acp] + NADPH + H+ (R04959, EC 2.3.1.85, 1.3.1.-). Catalysed by fatty acid synthase, animal type: 100897471, FASN1; mitochondrial enoyl-[acyl-carrier protein] reductase / trans-2-enoyl-CoA reductase: 100899393.
(13) Octanoyl-[acp] + Malonyl-[acyl-carrier protein] <=> 3-Oxodecanoyl-[acp]. Octanoyl-[acp] + Malonyl-[acyl-carrier protein] <=> 3-Oxodecanoyl-[acp] + CO2 + Acyl-carrier protein (R04960, EC 2.3.1.179, 2.3.1.85). Catalysed by fatty acid synthase, animal type: 100897471, FASN1; 3-oxoacyl-[acyl-carrier-protein] synthase II: 100902613.
(14) 3-Oxodecanoyl-[acp] <=> (3R)-3-Hydroxydecanoyl-[acyl-carrier protein]. (3R)-3-Hydroxydecanoyl-[acyl-carrier protein] + NADP+ <=> 3-Oxodecanoyl-[acp] + NADPH (R04534, EC 2.3.1.85, 1.1.1.-). Catalysed by fatty acid synthase, animal type: 100897471, FASN1; carbonyl reductase 4 / 3-oxoacyl-[acyl-carrier protein] reductase beta subunit: 100901425.
(15) (3R)-3-Hydroxydecanoyl-[acyl-carrier protein] <=> trans-Dec-2-enoyl-[acp]. (3R)-3-Hydroxydecanoyl-[acyl-carrier protein] <=> trans-Dec-2-enoyl-[acp] + H2O (R04535, EC 2.3.1.85). Catalysed by fatty acid synthase, animal type: 100897471, FASN1.
(16) trans-Dec-2-enoyl-[acp] <=> Decanoyl-[acp]. Decanoyl-[acp] + NADP+ <=> trans-Dec-2-enoyl-[acp] + NADPH + H+ (R04962, EC 2.3.1.85, 1.3.1.-). Catalysed by fatty acid synthase, animal type: 100897471, FASN1; mitochondrial enoyl-[acyl-carrier protein] reductase / trans-2-enoyl-CoA reductase: 100899393.
(17) Decanoyl-[acp] + Malonyl-[acyl-carrier protein] <=> 3-Oxododecanoyl-[acp]. Decanoyl-[acp] + Malonyl-[acyl-carrier protein] <=> 3-Oxododecanoyl-[acp] + CO2 + Acyl-carrier protein (R04963, EC 2.3.1.179, 2.3.1.85). Catalysed by fatty acid synthase, animal type: 100897471, FASN1; 3-oxoacyl-[acyl-carrier-protein] synthase II: 100902613.
(18) 3-Oxododecanoyl-[acp] <=> (3R)-3-Hydroxydodecanoyl-[acyl-carrier protein]. (3R)-3-Hydroxydodecanoyl-[acyl-carrier protein] + NADP+ <=> 3-Oxododecanoyl-[acp] + NADPH + H+ (R04964, EC 2.3.1.85, 1.1.1.-). Catalysed by fatty acid synthase, animal type: 100897471, FASN1; carbonyl reductase 4 / 3-oxoacyl-[acyl-carrier protein] reductase beta subunit: 100901425.
(19) (3R)-3-Hydroxydodecanoyl-[acyl-carrier protein] <=> trans-Dodec-2-enoyl-[acp]. (3R)-3-Hydroxydodecanoyl-[acyl-carrier protein] <=> trans-Dodec-2-enoyl-[acp] + H2O (R04965, EC 2.3.1.85). Catalysed by fatty acid synthase, animal type: 100897471, FASN1.
(20) trans-Dodec-2-enoyl-[acp] <=> Dodecanoyl-[acyl-carrier protein]. Dodecanoyl-[acyl-carrier protein] + NADP+ <=> trans-Dodec-2-enoyl-[acp] + NADPH + H+ (R04725, EC 2.3.1.85, 1.3.1.-). Catalysed by fatty acid synthase, animal type: 100897471, FASN1; mitochondrial enoyl-[acyl-carrier protein] reductase / trans-2-enoyl-CoA reductase: 100899393.
(21) Dodecanoyl-[acyl-carrier protein] + Malonyl-[acyl-carrier protein] <=> 3-Oxotetradecanoyl-[acp]. Dodecanoyl-[acyl-carrier protein] + Malonyl-[acyl-carrier protein] <=> 3-Oxotetradecanoyl-[acp] + CO2 + Acyl-carrier protein (R04726, EC 2.3.1.179, 2.3.1.85). Catalysed by fatty acid synthase, animal type: 100897471, FASN1; 3-oxoacyl-[acyl-carrier-protein] synthase II: 100902613.
(22) 3-Oxotetradecanoyl-[acp] <=> (3R)-3-Hydroxytetradecanoyl-[acyl-carrier protein]. (3R)-3-Hydroxytetradecanoyl-[acyl-carrier protein] + NADP+ <=> 3-Oxotetradecanoyl-[acp] + NADPH + H+ (R04566, EC 2.3.1.85, 1.1.1.-). Catalysed by fatty acid synthase, animal type: 100897471, FASN1; carbonyl reductase 4 / 3-oxoacyl-[acyl-carrier protein] reductase beta subunit: 100901425.
(23) (3R)-3-Hydroxytetradecanoyl-[acyl-carrier protein] <=> trans-Tetradec-2-enoyl-[acp]. (3R)-3-Hydroxytetradecanoyl-[acyl-carrier protein] <=> trans-Tetradec-2-enoyl-[acp] + H2O (R04568, EC 2.3.1.85). Catalysed by fatty acid synthase, animal type: 100897471, FASN1.
(24) trans-Tetradec-2-enoyl-[acp] <=> Tetradecanoyl-[acp]. Tetradecanoyl-[acp] + NADP+ <=> trans-Tetradec-2-enoyl-[acp] + NADPH + H+ (R04967, EC 2.3.1.85, 1.3.1.-). Catalysed by fatty acid synthase, animal type: 100897471, FASN1; mitochondrial enoyl-[acyl-carrier protein] reductase / trans-2-enoyl-CoA reductase: 100899393.
(25) Tetradecanoyl-[acp] + Malonyl-[acyl-carrier protein] <=> 3-Oxohexadecanoyl-[acp]. Tetradecanoyl-[acp] + Malonyl-[acyl-carrier protein] <=> 3-Oxohexadecanoyl-[acp] + CO2 + Acyl-carrier protein (R04968, EC 2.3.1.179, 2.3.1.85). Catalysed by fatty acid synthase, animal type: 100897471, FASN1; 3-oxoacyl-[acyl-carrier-protein] synthase II: 100902613.
(26) 3-Oxohexadecanoyl-[acp] <=> (3R)-3-Hydroxypalmitoyl-[acyl-carrier protein]. (3R)-3-Hydroxypalmitoyl-[acyl-carrier protein] + NADP+ <=> 3-Oxohexadecanoyl-[acp] + NADPH + H+ (R04543, EC 2.3.1.85, 1.1.1.-). Catalysed by fatty acid synthase, animal type: 100897471, FASN1; carbonyl reductase 4 / 3-oxoacyl-[acyl-carrier protein] reductase beta subunit: 100901425.
(27) (3R)-3-Hydroxypalmitoyl-[acyl-carrier protein] <=> trans-Hexadec-2-enoyl-[acp]. (3R)-3-Hydroxypalmitoyl-[acyl-carrier protein] <=> trans-Hexadec-2-enoyl-[acp] + H2O (R04544, EC 2.3.1.85). Catalysed by fatty acid synthase, animal type: 100897471, FASN1.
(28) trans-Hexadec-2-enoyl-[acp] <=> Hexadecanoyl-[acp]. Hexadecanoyl-[acp] + NADP+ <=> trans-Hexadec-2-enoyl-[acp] + NADPH + H+ (R04970, EC 2.3.1.85, 1.3.1.-). Catalysed by fatty acid synthase, animal type: 100897471, FASN1; mitochondrial enoyl-[acyl-carrier protein] reductase / trans-2-enoyl-CoA reductase: 100899393.

[beta-Oxidation (module M00087, complete in this genome)]
(1) Palmitoyl-CoA <=> trans-Hexadec-2-enoyl-CoA. Palmitoyl-CoA + FAD <=> trans-Hexadec-2-enoyl-CoA + FADH2 (R01279, EC 1.3.3.6, 1.3.8.7, 1.3.8.9). Catalysed by acyl-CoA oxidase: 100899676, 100903631; acyl-CoA dehydrogenase: 100898465, 100903969; very long chain acyl-CoA dehydrogenase: Acadvl (100897544).
(2) trans-Hexadec-2-enoyl-CoA <=> (S)-3-Hydroxyhexadecanoyl-CoA. (S)-3-Hydroxyhexadecanoyl-CoA <=> trans-Hexadec-2-enoyl-CoA + H2O (R04738, EC 4.2.1.17). Catalysed by enoyl-CoA hydratase: 100904203; enoyl-CoA hydratase / long-chain 3-hydroxyacyl-CoA dehydrogenase: 100900181.
(3) (S)-3-Hydroxyhexadecanoyl-CoA <=> 3-Oxopalmitoyl-CoA. (S)-3-Hydroxyhexadecanoyl-CoA + NAD+ <=> 3-Oxopalmitoyl-CoA + NADH + H+ (R04737, EC 1.1.1.211, 1.1.1.35). Catalysed by 3-hydroxyacyl-CoA dehydrogenase: 100904952; enoyl-CoA hydratase / long-chain 3-hydroxyacyl-CoA dehydrogenase: 100900181.
(4) 3-Oxopalmitoyl-CoA <=> Tetradecanoyl-CoA + Acetyl-CoA. Tetradecanoyl-CoA + Acetyl-CoA <=> CoA + 3-Oxopalmitoyl-CoA (R03991, EC 2.3.1.16). Catalysed by acetyl-CoA acyltransferase 2: yip2 (100906732); acetyl-CoA acyltransferase: Mtpbeta (100900322).
(5) Tetradecanoyl-CoA <=> trans-Tetradec-2-enoyl-CoA. Tetradecanoyl-CoA + FAD <=> trans-Tetradec-2-enoyl-CoA + FADH2 (R03990, EC 1.3.3.6, 1.3.8.7, 1.3.8.9). Catalysed by acyl-CoA oxidase: 100899676, 100903631; acyl-CoA dehydrogenase: 100898465, 100903969; very long chain acyl-CoA dehydrogenase: Acadvl.
(6) trans-Tetradec-2-enoyl-CoA <=> (S)-3-Hydroxytetradecanoyl-CoA. (S)-3-Hydroxytetradecanoyl-CoA <=> trans-Tetradec-2-enoyl-CoA + H2O (R04740, EC 4.2.1.17). Catalysed by enoyl-CoA hydratase: 100904203; enoyl-CoA hydratase / long-chain 3-hydroxyacyl-CoA dehydrogenase: 100900181.
(7) (S)-3-Hydroxytetradecanoyl-CoA <=> 3-Oxotetradecanoyl-CoA. (S)-3-Hydroxytetradecanoyl-CoA + NAD+ <=> 3-Oxotetradecanoyl-CoA + NADH (R04739, EC 1.1.1.211, 1.1.1.35). Catalysed by 3-hydroxyacyl-CoA dehydrogenase: 100904952; enoyl-CoA hydratase / long-chain 3-hydroxyacyl-CoA dehydrogenase: 100900181.
(8) 3-Oxotetradecanoyl-CoA <=> Lauroyl-CoA + Acetyl-CoA. Lauroyl-CoA + Acetyl-CoA <=> CoA + 3-Oxotetradecanoyl-CoA (R03858, EC 2.3.1.16). Catalysed by acetyl-CoA acyltransferase 2: yip2; acetyl-CoA acyltransferase: Mtpbeta.
(9) Lauroyl-CoA <=> 2-trans-Dodecenoyl-CoA. Lauroyl-CoA + FAD <=> 2-trans-Dodecenoyl-CoA + FADH2 (R03857, EC 1.3.3.6, 1.3.8.7). Catalysed by acyl-CoA oxidase: 100899676, 100903631; acyl-CoA dehydrogenase: 100898465, 100903969.
(10) 2-trans-Dodecenoyl-CoA <=> (S)-3-Hydroxydodecanoyl-CoA. (S)-3-Hydroxydodecanoyl-CoA <=> 2-trans-Dodecenoyl-CoA + H2O (R04170, EC 4.2.1.17). Catalysed by enoyl-CoA hydratase: 100904203; enoyl-CoA hydratase / long-chain 3-hydroxyacyl-CoA dehydrogenase: 100900181.
(11) (S)-3-Hydroxydodecanoyl-CoA <=> 3-Oxododecanoyl-CoA. (S)-3-Hydroxydodecanoyl-CoA + NAD+ <=> 3-Oxododecanoyl-CoA + NADH + H+ (R04741, EC 1.1.1.211, 1.1.1.35). Catalysed by 3-hydroxyacyl-CoA dehydrogenase: 100904952; enoyl-CoA hydratase / long-chain 3-hydroxyacyl-CoA dehydrogenase: 100900181.
(12) 3-Oxododecanoyl-CoA <=> Decanoyl-CoA + Acetyl-CoA. Decanoyl-CoA + Acetyl-CoA <=> CoA + 3-Oxododecanoyl-CoA (R04742, EC 2.3.1.16). Catalysed by acetyl-CoA acyltransferase 2: yip2; acetyl-CoA acyltransferase: Mtpbeta.
(13) Decanoyl-CoA <=> trans-Dec-2-enoyl-CoA. Decanoyl-CoA + FAD <=> trans-Dec-2-enoyl-CoA + FADH2 (R04754, EC 1.3.3.6, 1.3.8.7). Catalysed by acyl-CoA oxidase: 100899676, 100903631; acyl-CoA dehydrogenase: 100898465, 100903969.
(14) trans-Dec-2-enoyl-CoA <=> (S)-Hydroxydecanoyl-CoA. (S)-Hydroxydecanoyl-CoA <=> trans-Dec-2-enoyl-CoA + H2O (R04744, EC 4.2.1.17). Catalysed by enoyl-CoA hydratase: 100904203; enoyl-CoA hydratase / long-chain 3-hydroxyacyl-CoA dehydrogenase: 100900181.
(15) (S)-Hydroxydecanoyl-CoA <=> 3-Oxodecanoyl-CoA. (S)-Hydroxydecanoyl-CoA + NAD+ <=> 3-Oxodecanoyl-CoA + NADH + H+ (R04743, EC 1.1.1.211, 1.1.1.35). Catalysed by 3-hydroxyacyl-CoA dehydrogenase: 100904952; enoyl-CoA hydratase / long-chain 3-hydroxyacyl-CoA dehydrogenase: 100900181.
(16) 3-Oxodecanoyl-CoA <=> Octanoyl-CoA + Acetyl-CoA. Octanoyl-CoA + Acetyl-CoA <=> CoA + 3-Oxodecanoyl-CoA (R03778, EC 2.3.1.16). Catalysed by acetyl-CoA acyltransferase 2: yip2; acetyl-CoA acyltransferase: Mtpbeta.
(17) Octanoyl-CoA <=> trans-Oct-2-enoyl-CoA. Octanoyl-CoA + FAD <=> trans-Oct-2-enoyl-CoA + FADH2 (R03777, EC 1.3.3.6, 1.3.8.7). Catalysed by acyl-CoA oxidase: 100899676, 100903631; acyl-CoA dehydrogenase: 100898465, 100903969.
(18) trans-Oct-2-enoyl-CoA <=> (S)-3-Hydroxyoctanoyl-CoA. (S)-3-Hydroxyoctanoyl-CoA <=> trans-Oct-2-enoyl-CoA + H2O (R04746, EC 4.2.1.17). Catalysed by enoyl-CoA hydratase: 100904203; enoyl-CoA hydratase / long-chain 3-hydroxyacyl-CoA dehydrogenase: 100900181.
(19) (S)-3-Hydroxyoctanoyl-CoA <=> 3-Oxooctanoyl-CoA. (S)-3-Hydroxyoctanoyl-CoA + NAD+ <=> 3-Oxooctanoyl-CoA + NADH + H+ (R04745, EC 1.1.1.211, 1.1.1.35). Catalysed by 3-hydroxyacyl-CoA dehydrogenase: 100904952; enoyl-CoA hydratase / long-chain 3-hydroxyacyl-CoA dehydrogenase: 100900181.
(20) 3-Oxooctanoyl-CoA <=> Hexanoyl-CoA + Acetyl-CoA. Hexanoyl-CoA + Acetyl-CoA <=> CoA + 3-Oxooctanoyl-CoA (R04747, EC 2.3.1.16). Catalysed by acetyl-CoA acyltransferase 2: yip2; acetyl-CoA acyltransferase: Mtpbeta.
(21) Hexanoyl-CoA <=> trans-Hex-2-enoyl-CoA. Hexanoyl-CoA + FAD <=> trans-Hex-2-enoyl-CoA + FADH2 (R04751, EC 1.3.3.6, 1.3.8.1, 1.3.8.7). Catalysed by acyl-CoA oxidase: 100899676, 100903631; butyryl-CoA dehydrogenase: 100897192, 100899648, Arc42 (100902667); acyl-CoA dehydrogenase: 100898465, 100903969.
(22) trans-Hex-2-enoyl-CoA <=> (S)-Hydroxyhexanoyl-CoA. (S)-Hydroxyhexanoyl-CoA <=> trans-Hex-2-enoyl-CoA + H2O (R04749, EC 4.2.1.17). Catalysed by enoyl-CoA hydratase: 100904203; enoyl-CoA hydratase / long-chain 3-hydroxyacyl-CoA dehydrogenase: 100900181.
(23) (S)-Hydroxyhexanoyl-CoA <=> 3-Oxohexanoyl-CoA. (S)-Hydroxyhexanoyl-CoA + NAD+ <=> 3-Oxohexanoyl-CoA + NADH + H+ (R04748, EC 1.1.1.211, 1.1.1.35). Catalysed by 3-hydroxyacyl-CoA dehydrogenase: 100904952; enoyl-CoA hydratase / long-chain 3-hydroxyacyl-CoA dehydrogenase: 100900181.
(24) 3-Oxohexanoyl-CoA <=> Butanoyl-CoA + Acetyl-CoA. Acetyl-CoA + Butanoyl-CoA <=> CoA + 3-Oxohexanoyl-CoA (R01177, EC 2.3.1.16, 2.3.1.9). Catalysed by acetyl-CoA C-acetyltransferase: Acat1 (100897794); acetyl-CoA acyltransferase 2: yip2; acetyl-CoA acyltransferase: Mtpbeta.
(25) Butanoyl-CoA <=> Crotonoyl-CoA. Butanoyl-CoA + FAD <=> FADH2 + Crotonoyl-CoA (R01175, EC 1.3.3.6, 1.3.8.1, 1.3.8.7). Catalysed by acyl-CoA oxidase: 100899676, 100903631; butyryl-CoA dehydrogenase: 100897192, 100899648, Arc42; acyl-CoA dehydrogenase: 100898465, 100903969.
(26) Crotonoyl-CoA <=> (S)-3-Hydroxybutanoyl-CoA. (S)-3-Hydroxybutanoyl-CoA <=> Crotonoyl-CoA + H2O (R03026, EC 4.2.1.17). Catalysed by enoyl-CoA hydratase: 100904203; enoyl-CoA hydratase / long-chain 3-hydroxyacyl-CoA dehydrogenase: 100900181.
(27) (S)-3-Hydroxybutanoyl-CoA <=> Acetoacetyl-CoA. (S)-3-Hydroxybutanoyl-CoA + NAD+ <=> Acetoacetyl-CoA + NADH + H+ (R01975, EC 1.1.1.35). Catalysed by 3-hydroxyacyl-CoA dehydrogenase: 100904952.
(28) Acetoacetyl-CoA <=> Acetyl-CoA. 2 Acetyl-CoA <=> CoA + Acetoacetyl-CoA (R00238, EC 2.3.1.16, 2.3.1.9). Catalysed by acetyl-CoA C-acetyltransferase: Acat1; acetyl-CoA acyltransferase 2: yip2; acetyl-CoA acyltransferase: Mtpbeta.

[Fatty acid elongation in mitochondria (module M00085, complete in this genome)]
(1) Acyl-CoA + Acetyl-CoA => 3-Oxoacyl-CoA. Acyl-CoA + Acetyl-CoA <=> CoA + 3-Oxoacyl-CoA (R00391, EC 2.3.1.16). Catalysed by acetyl-CoA acyltransferase 2: yip2; acetyl-CoA acyltransferase: Mtpbeta.
(2) 3-Oxoacyl-CoA => (3S)-3-Hydroxyacyl-CoA. (3S)-3-Hydroxyacyl-CoA + NAD+ <=> 3-Oxoacyl-CoA + NADH + H+ (R01778, EC 1.1.1.211, 1.1.1.35). Catalysed by 3-hydroxyacyl-CoA dehydrogenase: 100904952; enoyl-CoA hydratase / long-chain 3-hydroxyacyl-CoA dehydrogenase: 100900181.
(3) (3S)-3-Hydroxyacyl-CoA => trans-2,3-Dehydroacyl-CoA. (3S)-3-Hydroxyacyl-CoA <=> trans-2,3-Dehydroacyl-CoA + H2O (R02685, EC 4.2.1.17). Catalysed by enoyl-CoA hydratase: 100904203; enoyl-CoA hydratase / long-chain 3-hydroxyacyl-CoA dehydrogenase: 100900181.
(4) trans-2,3-Dehydroacyl-CoA => Acyl-CoA. Acyl-CoA + NADP+ <=> trans-2,3-Dehydroacyl-CoA + NADPH + H+ (R07162, EC 1.3.1.38). Catalysed by mitochondrial enoyl-[acyl-carrier protein] reductase / trans-2-enoyl-CoA reductase: 100899393.
(5) From the substrate of step 1: Butanoyl-CoA + Acetyl-CoA <=> 3-Oxohexanoyl-CoA. Reaction R01177 (Acat1, yip2, Mtpbeta), as in step 24 of module M00087.
(6) 3-Oxohexanoyl-CoA <=> (S)-Hydroxyhexanoyl-CoA. Reaction R04748 (100904952, 100900181), as in step 23 of module M00087.
(7) (S)-Hydroxyhexanoyl-CoA <=> trans-Hex-2-enoyl-CoA. Reaction R04749 (100904203, 100900181), as in step 22 of module M00087.
(8) trans-Hex-2-enoyl-CoA <=> Hexanoyl-CoA. trans-Hex-2-enoyl-CoA + NADPH + H+ <=> Hexanoyl-CoA + NADP+ (R06985, EC 1.3.1.38). Catalysed by mitochondrial enoyl-[acyl-carrier protein] reductase / trans-2-enoyl-CoA reductase: 100899393.
(9) Hexanoyl-CoA + Acetyl-CoA <=> 3-Oxooctanoyl-CoA. Reaction R04747 (yip2, Mtpbeta), as in step 20 of module M00087.
(10) 3-Oxooctanoyl-CoA <=> (S)-3-Hydroxyoctanoyl-CoA. Reaction R04745 (100904952, 100900181), as in step 19 of module M00087.
(11) (S)-3-Hydroxyoctanoyl-CoA <=> trans-Oct-2-enoyl-CoA. Reaction R04746 (100904203, 100900181), as in step 18 of module M00087.
(12) trans-Oct-2-enoyl-CoA <=> Octanoyl-CoA. Octanoyl-CoA + NADP+ <=> trans-Oct-2-enoyl-CoA + NADPH + H+ (R03776, EC 1.3.1.38). Catalysed by mitochondrial enoyl-[acyl-carrier protein] reductase / trans-2-enoyl-CoA reductase: 100899393.
(13) Octanoyl-CoA + Acetyl-CoA <=> 3-Oxodecanoyl-CoA. Reaction R03778 (yip2, Mtpbeta), as in step 16 of module M00087.
(14) 3-Oxodecanoyl-CoA <=> (S)-Hydroxydecanoyl-CoA. Reaction R04743 (100904952, 100900181), as in step 15 of module M00087.
(15) (S)-Hydroxydecanoyl-CoA <=> trans-Dec-2-enoyl-CoA. Reaction R04744 (100904203, 100900181), as in step 14 of module M00087.
(16) trans-Dec-2-enoyl-CoA <=> Decanoyl-CoA. Decanoyl-CoA + NADP+ <=> trans-Dec-2-enoyl-CoA + NADPH + H+ (R04753, EC 1.3.1.38). Catalysed by mitochondrial enoyl-[acyl-carrier protein] reductase / trans-2-enoyl-CoA reductase: 100899393.
(17) Decanoyl-CoA + Acetyl-CoA <=> 3-Oxododecanoyl-CoA. Reaction R04742 (yip2, Mtpbeta), as in step 12 of module M00087.
(18) 3-Oxododecanoyl-CoA <=> (S)-3-Hydroxydodecanoyl-CoA. Reaction R04741 (100904952, 100900181), as in step 11 of module M00087.
(19) (S)-3-Hydroxydodecanoyl-CoA <=> 2-trans-Dodecenoyl-CoA. Reaction R04170 (100904203, 100900181), as in step 10 of module M00087.
(20) 2-trans-Dodecenoyl-CoA <=> Lauroyl-CoA. Lauroyl-CoA + NADP+ <=> 2-trans-Dodecenoyl-CoA + NADPH + H+ (R03856, EC 1.3.1.38). Catalysed by mitochondrial enoyl-[acyl-carrier protein] reductase / trans-2-enoyl-CoA reductase: 100899393.
(21) Lauroyl-CoA + Acetyl-CoA <=> 3-Oxotetradecanoyl-CoA. Reaction R03858 (yip2, Mtpbeta), as in step 8 of module M00087.
(22) 3-Oxotetradecanoyl-CoA <=> (S)-3-Hydroxytetradecanoyl-CoA. Reaction R04739 (100904952, 100900181), as in step 7 of module M00087.
(23) (S)-3-Hydroxytetradecanoyl-CoA <=> trans-Tetradec-2-enoyl-CoA. Reaction R04740 (100904203, 100900181), as in step 6 of module M00087.
(24) trans-Tetradec-2-enoyl-CoA <=> Tetradecanoyl-CoA. Tetradecanoyl-CoA + NADP+ <=> trans-Tetradec-2-enoyl-CoA + NADPH + H+ (R03989, EC 1.3.1.38). Catalysed by mitochondrial enoyl-[acyl-carrier protein] reductase / trans-2-enoyl-CoA reductase: 100899393.
(25) Tetradecanoyl-CoA + Acetyl-CoA <=> 3-Oxopalmitoyl-CoA. Reaction R03991 (yip2, Mtpbeta), as in step 4 of module M00087.
(26) 3-Oxopalmitoyl-CoA <=> (S)-3-Hydroxyhexadecanoyl-CoA. Reaction R04737 (100904952, 100900181), as in step 3 of module M00087.
(27) (S)-3-Hydroxyhexadecanoyl-CoA <=> trans-Hexadec-2-enoyl-CoA. Reaction R04738 (100904203, 100900181), as in step 2 of module M00087.
(28) trans-Hexadec-2-enoyl-CoA <=> Palmitoyl-CoA. Palmitoyl-CoA + NADP+ <=> trans-Hexadec-2-enoyl-CoA + NADPH + H+ (R01278, EC 1.3.1.38). Catalysed by mitochondrial enoyl-[acyl-carrier protein] reductase / trans-2-enoyl-CoA reductase: 100899393.

[N-glycan precursor biosynthesis (module M00055, complete in this genome)]
(1) Dolichyl phosphate <=> N-Acetyl-D-glucosaminyldiphosphodolichol. UDP-N-acetyl-alpha-D-glucosamine + Dolichyl phosphate <=> UMP + N-Acetyl-D-glucosaminyldiphosphodolichol (R05969, EC 2.7.8.15). Catalysed by UDP-N-acetylglucosamine--dolichyl-phosphate N-acetylglucosaminephosphotransferase: Alg7 (100899422).
(2) N-Acetyl-D-glucosaminyldiphosphodolichol <=> N,N'-Chitobiosyldiphosphodolichol. UDP-N-acetyl-D-glucosamine + N-Acetyl-D-glucosaminyldiphosphodolichol <=> UDP + N,N'-Chitobiosyldiphosphodolichol (R05970, EC 2.4.1.141). Catalysed by beta-1,4-N-acetylglucosaminyltransferase: Alg13 (100897447); beta-1,4-N-acetylglucosaminyltransferase: Alg14 (100905339).
(3) N,N'-Chitobiosyldiphosphodolichol <=> (GlcNAc)2 (Man)1 (PP-Dol)1. GDP-D-mannose + N,N'-Chitobiosyldiphosphodolichol <=> GDP + G00003 (R05972, EC 2.4.1.142). Catalysed by beta-1,4-mannosyltransferase: Alg1 (100904119).
(4) (GlcNAc)2 (Man)1 (PP-Dol)1 <=> (GlcNAc)2 (Man)2 (PP-Dol)1. GDP-D-mannose + G00003 <=> GDP + G00004 (R05973, EC 2.4.1.132). Catalysed by alpha-1,3/alpha-1,6-mannosyltransferase: 100908045, 100908252.
(5) (GlcNAc)2 (Man)2 (PP-Dol)1 <=> (GlcNAc)2 (Man)3 (PP-Dol)1. GDP-D-mannose + G00004 <=> GDP + G00005 (R06238, EC 2.4.1.257). Catalysed by alpha-1,3/alpha-1,6-mannosyltransferase: 100908045, 100908252.
(6) (GlcNAc)2 (Man)3 (PP-Dol)1 <=> (GlcNAc)2 (Man)4 (PP-Dol)1. G00005 + GDP-D-mannose <=> G10526 + GDP (R06127, EC 2.4.1.131). Catalysed by alpha-1,2-mannosyltransferase: Alg11 (100904466).
(7) (GlcNAc)2 (Man)4 (PP-Dol)1 <=> (GlcNAc)2 (Man)5 (PP-Dol)1. G10526 + GDP-D-mannose <=> G00006 + GDP (R06128, EC 2.4.1.131). Catalysed by alpha-1,2-mannosyltransferase: Alg11.
(8) (GlcNAc)2 (Man)5 (PP-Dol)1 <=> (GlcNAc)2 (Man)6 (PP-Dol)1. Dolichyl phosphate D-mannose + G00006 <=> Dolichyl phosphate + G10595 (R06258, EC 2.4.1.258). Catalysed by alpha-1,3-mannosyltransferase: Alg3 (100907442).
(9) (GlcNAc)2 (Man)6 (PP-Dol)1 <=> (GlcNAc)2 (Man)7 (PP-Dol)1. Dolichyl phosphate D-mannose + G10595 <=> Dolichyl phosphate + G10596 (R06259, EC 2.4.1.259). Catalysed by alpha-1,2-mannosyltransferase: Alg9 (100897585).
(10) (GlcNAc)2 (Man)7 (PP-Dol)1 <=> (GlcNAc)2 (Man)8 (PP-Dol)1. Dolichyl phosphate D-mannose + G10596 <=> Dolichyl phosphate + G10597 (R06260, EC 2.4.1.260). Catalysed by alpha-1,6-mannosyltransferase: Alg12 (100907023).
(11) (GlcNAc)2 (Man)8 (PP-Dol)1 <=> (GlcNAc)2 (Man)9 (PP-Dol)1. Dolichyl phosphate D-mannose + G10597 <=> Dolichyl phosphate + G00007 (R06261, EC 2.4.1.261). Catalysed by alpha-1,2-mannosyltransferase: Alg9.
(12) From the substrate of step 1: Dolichyl phosphate <=> Dolichyl beta-D-glucosyl phosphate. UDP-glucose + Dolichyl phosphate <=> UDP + Dolichyl beta-D-glucosyl phosphate (R01005, EC 2.4.1.117). Catalysed by dolichyl-phosphate beta-glucosyltransferase: wol (100905638).
(13) Dolichyl beta-D-glucosyl phosphate + (GlcNAc)2 (Man)9 (PP-Dol)1 <=> (Glc)1 (GlcNAc)2 (Man)9 (PP-Dol)1. Dolichyl D-glucosyl phosphate + G00007 <=> Dolichyl phosphate + G10598 (R06262, EC 2.4.1.267). Catalysed by alpha-1,3-glucosyltransferase: gny (100908741).
(14) (Glc)1 (GlcNAc)2 (Man)9 (PP-Dol)1 <=> (Glc)2 (GlcNAc)2 (Man)9 (PP-Dol)1. Dolichyl D-glucosyl phosphate + G10598 <=> Dolichyl phosphate + G10599 (R06263, EC 2.4.1.265). Catalysed by alpha-1,3-glucosyltransferase: xit (100903047).
(15) (Glc)2 (GlcNAc)2 (Man)9 (PP-Dol)1 <=> (Glc)3 (GlcNAc)2 (Man)9 (PP-Dol)1. Dolichyl D-glucosyl phosphate + G10599 <=> Dolichyl phosphate + G00008 (R06264, EC 2.4.1.256). Catalysed by alpha-1,2-glucosyltransferase: Alg10 (100902137).

[Citrate cycle (TCA cycle, Krebs cycle) (module M00009, complete in this genome)]
(1) Acetyl-CoA + Oxaloacetate <=> Citrate. Citrate + CoA <=> Acetyl-CoA + H2O + Oxaloacetate (R00351, EC 2.3.3.1). Catalysed by citrate synthase: kdn (100898248).
(2) Citrate <=> Isocitrate. Citrate <=> cis-Aconitate + H2O (R01325, EC 4.2.1.3). Catalysed by aconitate hydratase: 100898899, 100905642. Then: Isocitrate <=> cis-Aconitate + H2O (R01900, EC 4.2.1.3). Catalysed by aconitate hydratase: 100898899, 100905642. Alternatively: Citrate <=> Isocitrate (R01324, EC 4.2.1.3). Catalysed by aconitate hydratase: 100898899, 100905642.
(3) Isocitrate <=> 2-Oxoglutarate. Isocitrate + NADP+ <=> Oxalosuccinate + NADPH + H+ (R01899, EC 1.1.1.42). Catalysed by isocitrate dehydrogenase: Idh (100901795), 100907736. Then: Oxalosuccinate <=> 2-Oxoglutarate + CO2 (R00268, EC 1.1.1.42). Catalysed by isocitrate dehydrogenase: Idh, 100907736. Alternatively: Isocitrate + NADP+ <=> 2-Oxoglutarate + CO2 + NADPH + H+ (R00267, EC 1.1.1.42). Catalysed by isocitrate dehydrogenase: Idh, 100907736. Alternatively: Isocitrate + NAD+ <=> 2-Oxoglutarate + CO2 + NADH + H+ (R00709, EC 1.1.1.41). Catalysed by isocitrate dehydrogenase (NAD+): 100907640, Idh3a (100908523), Idh3b (100908581).
(4) 2-Oxoglutarate + Enzyme N6-(lipoyl)lysine => [Dihydrolipoyllysine-residue succinyltransferase] S-succinyldihydrolipoyllysine. 2-Oxoglutarate + Thiamin diphosphate <=> 3-Carboxy-1-hydroxypropyl-ThPP + CO2 (R00621, EC 1.2.4.2). Catalysed by 2-oxoglutarate dehydrogenase E1 component: Ogdh (100904444). Then: 3-Carboxy-1-hydroxypropyl-ThPP + Enzyme N6-(lipoyl)lysine <=> [Dihydrolipoyllysine-residue succinyltransferase] S-succinyldihydrolipoyllysine + Thiamin diphosphate (R03316, EC 1.2.4.2). Catalysed by 2-oxoglutarate dehydrogenase E1 component: Ogdh. Alternatively: 2-Oxoglutarate + Enzyme N6-(lipoyl)lysine <=> [Dihydrolipoyllysine-residue succinyltransferase] S-succinyldihydrolipoyllysine + CO2 (R01700, EC 1.2.4.2). Catalysed by 2-oxoglutarate dehydrogenase E1 component: Ogdh.
(5) [Dihydrolipoyllysine-residue succinyltransferase] S-succinyldihydrolipoyllysine => Succinyl-CoA + Enzyme N6-(dihydrolipoyl)lysine. Succinyl-CoA + Enzyme N6-(dihydrolipoyl)lysine <=> CoA + [Dihydrolipoyllysine-residue succinyltransferase] S-succinyldihydrolipoyllysine (R02570, EC 2.3.1.61). Catalysed by 2-oxoglutarate dehydrogenase E2 component (dihydrolipoamide succinyltransferase): 100901105.
(6) Enzyme N6-(dihydrolipoyl)lysine <=> Enzyme N6-(lipoyl)lysine. Enzyme N6-(dihydrolipoyl)lysine + NAD+ <=> Enzyme N6-(lipoyl)lysine + NADH + H+ (R07618, EC 1.8.1.4). Catalysed by dihydrolipoyl dehydrogenase: 100903386.
(7) Succinyl-CoA <=> Succinate. GTP + Succinate + CoA <=> GDP + Orthophosphate + Succinyl-CoA (R00432, EC 6.2.1.4). Catalysed by succinyl-CoA synthetase alpha subunit: 100899057; succinyl-CoA synthetase beta subunit: ScsbetaG (100899092), ScsbetaA (100903028). Alternatively: ITP + Succinate + CoA <=> IDP + Orthophosphate + Succinyl-CoA (R00727, EC 6.2.1.4). Catalysed by succinyl-CoA synthetase alpha subunit: 100899057; succinyl-CoA synthetase beta subunit: ScsbetaG, ScsbetaA.
(8) Succinate <=> Fumarate. Quinone + Succinate <=> Hydroquinone + Fumarate (R02164, EC 1.3.5.1). Catalysed by succinate dehydrogenase (ubiquinone) flavoprotein subunit: SdhA (100899249); succinate dehydrogenase (ubiquinone) iron-sulfur subunit: SdhB (100901776); succinate dehydrogenase (ubiquinone) cytochrome b560 subunit: 100904318; succinate dehydrogenase (ubiquinone) membrane anchor subunit: SdhD (100900443).
(9) Fumarate <=> (S)-Malate. (S)-Malate <=> Fumarate + H2O (R01082, EC 4.2.1.2). Catalysed by fumarate hydratase, class II: 100908311.
(10) (S)-Malate <=> Oxaloacetate. (S)-Malate + NAD+ <=> Oxaloacetate + NADH + H+ (R00342, EC 1.1.1.37). Catalysed by malate dehydrogenase: Mdh1 (100899480); malate dehydrogenase: Mdh2 (100907274).

[Pentose phosphate pathway (Pentose phosphate cycle) (module M00004, complete in this genome)]
(1) beta-D-Glucose 6-phosphate <=> D-Glucono-1,5-lactone 6-phosphate. beta-D-Glucose 6-phosphate + NADP+ <=> D-Glucono-1,5-lactone 6-phosphate + NADPH + H+ (R02736, EC 1.1.1.363, 1.1.1.49). Catalysed by glucose-6-phosphate 1-dehydrogenase: 100900663, Zw (100907418). Alternatively: beta-D-Glucose 6-phosphate + NAD+ <=> D-Glucono-1,5-lactone 6-phosphate + NADH + H+ (R10907, EC 1.1.1.363). Catalysed by glucose-6-phosphate 1-dehydrogenase: 100900663, Zw.
(2) D-Glucono-1,5-lactone 6-phosphate <=> 6-Phospho-D-gluconate. D-Glucono-1,5-lactone 6-phosphate + H2O <=> 6-Phospho-D-gluconate (R02035, EC 3.1.1.31). Catalysed by 6-phosphogluconolactonase: Pgls (100899113).
(3) 6-Phospho-D-gluconate <=> D-Ribulose 5-phosphate. 6-Phospho-D-gluconate + NADP+ <=> D-Ribulose 5-phosphate + CO2 + NADPH + H+ (R01528, EC 1.1.1.44). Catalysed by 6-phosphogluconate dehydrogenase: Pgd (100908376). Alternatively: 6-Phospho-D-gluconate + NAD+ <=> D-Ribulose 5-phosphate + CO2 + NADH + H+ (R10221, EC 1.1.1.343). Catalysed by 6-phosphogluconate dehydrogenase: Pgd.
(4) D-Ribulose 5-phosphate <=> D-Xylulose 5-phosphate (R01529, EC 5.1.3.1). Catalysed by ribulose-phosphate 3-epimerase: Rpe (100901040).
(5) From the product of step 3: D-Ribulose 5-phosphate <=> D-Ribose 5-phosphate. D-Ribose 5-phosphate <=> D-Ribulose 5-phosphate (R01056, EC 5.3.1.6). Catalysed by ribose 5-phosphate isomerase A: Rpi (100907739).
(6) D-Ribose 5-phosphate + D-Xylulose 5-phosphate <=> Sedoheptulose 7-phosphate + D-Glyceraldehyde 3-phosphate. Sedoheptulose 7-phosphate + D-Glyceraldehyde 3-phosphate <=> D-Ribose 5-phosphate + D-Xylulose 5-phosphate (R01641, EC 2.2.1.1). Catalysed by transketolase: 100907894, 100908424.
(7) Sedoheptulose 7-phosphate + D-Glyceraldehyde 3-phosphate <=> D-Erythrose 4-phosphate + D-Fructose 6-phosphate (R08575, EC 2.2.1.2). Catalysed by transaldolase: Taldo (100899377).
(8) D-Erythrose 4-phosphate + D-Xylulose 5-phosphate <=> D-Fructose 6-phosphate + D-Glyceraldehyde 3-phosphate. D-Fructose 6-phosphate + D-Glyceraldehyde 3-phosphate <=> D-Erythrose 4-phosphate + D-Xylulose 5-phosphate (R01067, EC 2.2.1.1). Catalysed by transketolase: 100907894, 100908424.
(9) D-Fructose 6-phosphate <=> alpha-D-Glucose 6-phosphate. alpha-D-Glucose 6-phosphate <=> D-Fructose 6-phosphate (R13199, EC 5.3.1.9). Catalysed by glucose-6-phosphate isomerase: Pgi (100899514).
(10) alpha-D-Glucose 6-phosphate <=> beta-D-Glucose 6-phosphate (R02739, EC 5.1.3.15, 5.3.1.9). Catalysed by glucose-6-phosphate 1-epimerase: 100906744; glucose-6-phosphate isomerase: Pgi.

[Glycolysis (Embden-Meyerhof pathway), glucose => pyruvate (module M00001, complete in this genome)]
(1) alpha-D-Glucose <=> alpha-D-Glucose 6-phosphate. ATP + alpha-D-Glucose <=> ADP + alpha-D-Glucose 6-phosphate (R01786, EC 2.7.1.1). Catalysed by hexokinase: Hex-A (100907764). Alternatively: alpha-D-Glucose + ADP <=> alpha-D-Glucose 6-phosphate + AMP (R09085, EC 2.7.1.147). Catalysed by ADP-dependent glucokinase: 100898878.
(2) alpha-D-Glucose 6-phosphate <=> D-Fructose 6-phosphate. Reaction R13199 (Pgi), as in step 9 of module M00004.
(3) D-Fructose 6-phosphate <=> D-Fructose 1,6-bisphosphate. ATP + D-Fructose 6-phosphate <=> ADP + D-Fructose 1,6-bisphosphate (R00756, EC 2.7.1.11). Catalysed by 6-phosphofructokinase 1: Pfk (100905847).
(4) D-Fructose 1,6-bisphosphate <=> Glycerone phosphate + D-Glyceraldehyde 3-phosphate (R01068, EC 4.1.2.13). Catalysed by fructose-bisphosphate aldolase, class I: Ald1 (100899872).
(5) Glycerone phosphate <=> D-Glyceraldehyde 3-phosphate. D-Glyceraldehyde 3-phosphate <=> Glycerone phosphate (R01015, EC 5.3.1.1). Catalysed by triosephosphate isomerase (TIM): Tpi (100898322).
(6) D-Glyceraldehyde 3-phosphate <=> 3-Phospho-D-glyceroyl phosphate. D-Glyceraldehyde 3-phosphate + Orthophosphate + NAD+ <=> 3-Phospho-D-glyceroyl phosphate + NADH + H+ (R01061, EC 1.2.1.12). Catalysed by glyceraldehyde 3-phosphate dehydrogenase (phosphorylating): 100898275.
(7) 3-Phospho-D-glyceroyl phosphate <=> 3-Phospho-D-glycerate. ATP + 3-Phospho-D-glycerate <=> ADP + 3-Phospho-D-glyceroyl phosphate (R01512, EC 2.7.2.3). Catalysed by phosphoglycerate kinase: Pgk (100901112).
(8) 3-Phospho-D-glycerate <=> 2-Phospho-D-glycerate. 2-Phospho-D-glycerate <=> 3-Phospho-D-glycerate (R01518, EC 5.4.2.12). Catalysed by 2,3-bisphosphoglycerate-independent phosphoglycerate mutase: 100900398.
(9) 2-Phospho-D-glycerate <=> Phosphoenolpyruvate. 2-Phospho-D-glycerate <=> Phosphoenolpyruvate + H2O (R00658, EC 4.2.1.11). Catalysed by enolase 1/2/3: Eno (100905607).
